Alanine biosynthesis in Staphylococcus aureus RF122
Subsystem of Staphylococcus aureus RF122 SEED model (ModelSEED/ProjectNotebooks), a genome-scale metabolic model of Staphylococcus aureus RF122. It holds 3 reactions and 5 genes.

- 2-Oxoglutarate + L-Valine <-> L-Glutamate + 3-Methyl-2-oxobutanoate in the cytosol. L-Valine:2-oxoglutarate aminotransferase (EC 2.6.1.6), encoded by peg.27.
- L-Cysteine + C15811 <-> L-Alanine + C15812 in the cytosol. L-cysteine:[ThiI] sulfurtransferase (EC 2.8.1.7), encoded by (peg.1402) or (peg.1558) or (peg.877).
- L-Alanine <-> D-Alanine in the cytosol. L-Alanine racemase (EC 5.1.1.1), encoded by peg.1895.